One subsystem of Lactobacillus sp. UMNPBX11 (Tjmoutinho/Lactobacillus), a genome-scale metabolic model of Lactobacillus sp. UMNPBX11: 13 reactions and 13 genes.
The model file names no subsystems; reactions are grouped by the subsystem or pathway that their identifiers have in BiGG, VMH, KEGG or MetaCyc, so a group may be only a fragment of its pathway.

reaction | equation | compartment | EC | gene rule | PMID
ATP:L-aspartate 4-phosphotransferase | ATP + L-Aspartate <-> ADP + 4-Phospho-L-aspartate | cytosol | 2.7.2.4 | 2042036_._3_._peg_._1200 or 2042036_._3_._peg_._503 | -
L-Aspartate-4-semialdehyde:NADP+ oxidoreductase (phosphorylating) | NADPH + H+ + 4-Phospho-L-aspartate -> NADP + Phosphate + L-Aspartate4-semialdehyde | cytosol | 1.2.1.11 | 2042036_._3_._peg_._1207 or 2042036_._3_._peg_._1207 | -
L-Homoserine:NAD+ oxidoreductase | NAD + L-Homoserine <-> NADH + H+ + L-Aspartate4-semialdehyde | cytosol | 1.1.1.3 | 2042036_._3_._peg_._505 or 2042036_._3_._peg_._505 | -
L-Homoserine:NADP+ oxidoreductase | NADP + L-Homoserine <-> NADPH + H+ + L-Aspartate4-semialdehyde | cytosol | 1.1.1.3 | 2042036_._3_._peg_._505 or 2042036_._3_._peg_._505 | -
ATP:(R)-glycerate 3-phosphotransferase | ATP + Glycerate <-> ADP + H+ + 3-Phosphoglycerate | cytosol | 2.7.1.31 | 2042036_._3_._peg_._1069 or 2042036_._3_._peg_._1309 | -
5,10-Methylenetetrahydrofolate:glycine hydroxymethyltransferase | H2O + Glycine + 5-10-Methylenetetrahydrofolate <-> L-Serine + Tetrahydrofolate | cytosol | 2.1.2.1 | 2042036_._3_._peg_._559 | -
L-serine ammonia-lyase | L-Serine -> NH3 + Pyruvate | cytosol | 4.2.1.13, 4.3.1.17, 4.3.1.19 | 2042036_._3_._peg_._1623 and 2042036_._3_._peg_._1624 | -
D-Glycerate:NADP+ 2-oxidoreductase | NADP + Glycerate <-> NADPH + H+ + Hydroxypyruvate | cytosol | 1.1.1.79, 1.1.1.81 | 2042036_._3_._peg_._265 or 2042036_._3_._peg_._265 | -
D-Glycerate:NAD+ 2-oxidoreductase | NAD + Glycerate <-> NADH + H+ + Hydroxypyruvate | cytosol | 1.1.1.26, 1.1.1.29, 1.1.1.81 | 2042036_._3_._peg_._265 or 2042036_._3_._peg_._265 or 2042036_._3_._peg_._265 | -
ATP:L-homoserine O-phosphotransferase | ATP + L-Homoserine <-> ADP + H+ + O-Phospho-L-homoserine | cytosol | 2.7.1.39 | 2042036_._3_._peg_._506 | -
O-phospho-L-homoserine phosphate-lyase (adding water;L-threonine-forming) | H2O + O-Phospho-L-homoserine -> Phosphate + L-Threonine | cytosol | 4.2.3.1, 4.2.99.2 | 2042036_._3_._peg_._504 | -
rxn12191 | NADP + Choline <-> NADPH + H+ + Betaine aldehyde | cytosol | 1.1.1.-, 1.1.1.1 | 2042036_._3_._peg_._908 | -
choline dehydrogenase | NAD + Choline <-> NADH + H+ + Betaine aldehyde | cytosol | 1.1.1.1 | 2042036_._3_._peg_._908 | -

Genes: 2042036_._3_._peg_._1623, 2042036_._3_._peg_._1624, 2042036_._3_._peg_._1200, 2042036_._3_._peg_._503, 2042036_._3_._peg_._1069, 2042036_._3_._peg_._1309, 2042036_._3_._peg_._559, 2042036_._3_._peg_._505, 2042036_._3_._peg_._1207, 2042036_._3_._peg_._265, 2042036_._3_._peg_._506, 2042036_._3_._peg_._908, 2042036_._3_._peg_._504

Subsystem: Glycine, serine and threonine metabolism